Burkholderia.gladioli_20_model (LanCong07/maize): genome-scale metabolic model of Burkholderia gladioli
File Burkholderia.gladioli_20_model.json in the GitHub repository LanCong07/maize.

The model has 619 reactions, 534 metabolites and 57 genes. Metabolites by compartment: cytosol 379, extracellular space 110, periplasm 45.
The model file names no subsystems; reactions are grouped by the subsystem or pathway that their identifiers have in BiGG, VMH, KEGG or MetaCyc, so a group may be only a fragment of its pathway.

Subsystems (reactions, genes):
- Reactions with no subsystem: 106, 0
- Transport: 34, 0
- Alternate Carbon Metabolism: 29, 10
- Transport, Outer Membrane: 26, 1
- Transport, Inner Membrane: 26, 6
- Transport, Outer Membrane Porin: 20, 0
- Nucleotide Salvage Pathway: 20, 5
- Fatty Acid Metabolism: 18, 2
- PHAs Metabolism: 18, 0
- Cofactor and Prosthetic Group Biosynthesis: 14, 0
- Transport, solvent extrusion: 13, 2
- Oxidative Phosphorylation: 12, 7
- Membrane Lipid Metabolism: 11, 2
- Transport, extracellular: 11, 0
- Pyruvate metabolism: 9, 3
- Arginine and proline metabolism: 9, 6
- Citric Acid Cycle: 9, 7
- Xenobiotic tolerance: 9, 1
- Lysine metabolism: 8, 3
- Amino Acid Metabolism: 8, 1
- Glycolysis / Gluconeogenesis: 8, 3
- Aromatic Compounds Degradation, B Ketoadipate pathway: 7, 2
- Exchange and demand reactions: 7, 0
- Valine, leucine and isoleucine degradation: 7, 1
- Pentose phosphate pathway: 7, 1
- Valine, leucine, and isoleucine metabolism: 6, 2
- ATP-driven transport: 6, 0
- Purine and Pyrimidine Biosynthesis: 6, 1
- Cell Envelope Biosynthesis: 6, 0
- Starch and sucrose metabolism: 6, 1
- Inorganic Ion Transport and Metabolism: 5, 3
- Murein Recycling: 4, 0
- Transport, ABC system: 4, 1
- Fatty Acid Degradation: 4, 1
- Aromatic Compound degradation: 4, 2
- Butanoate metabolism: 4, 2
- Alternate Carbon and Nitrogen source, Amines and Polyamines Metabolism: 4, 1
- Sterol Biosynthesis: 4, 0
- Folate Metabolism: 4, 1
- Histidine metabolism: 4, 1
- Vitamins and Cofactor Biosynthesis: 3, 0
- Lipids: 3, 1
- Propanoate metabolism: 3, 1
- Glycine and Serine Metabolism: 3, 1
- Nitrogen metabolism: 3, 2
- Carbohydrates and related molecules: 3, 1
- Cofactor and Prosthetic Group Metabolism: 3, 0
- Glutamate metabolism: 3, 1
- Lipid Metabolism: 3, 0
- Methionine Metabolism: 3, 1
- Benzoate degradation: 2, 0
- Alternate Carbon, Ascorbate and Aldarate Metabolism: 2, 1
- TCA cycle: 2, 1
- Transport of unknown mechanism: 2, 0
- Alanine and Aspartate Metabolism: 2, 1
- Tryptophan metabolism: 2, 3
- Tyrosine, Tryptophan, and Phenylalanine Metabolism: 2, 1
- Methylglyoxal Metabolism: 2, 2
- Amino acids and related molecules: 2, 0
- Lysine degradation: 2, 1
- Alternate Carbon and Nitrogen source, Dipeptide Metabolism: 2, 0
- Lysine biosynthesis: 2, 0
- Anaplerotic Reactions: 2, 1
- Oxidoreduction of electron transfer metabolites: 2, 1
- Urea cycle and metabolism of amino groups: 1, 1
- Carbohydrate Metabolism: 1, 0
- Glycolysis/Gluconeogensis/Butanoate metabolism: 1, 0
- Amino acid metabolism: Valine, Leucine and Isoleucine biosynthesis: 1, 1
- Riboflavin metabolism: 1, 0
- Alternate Carbon, Butanediol Metabolism: 1, 0
- Purine metabolism: 1, 1
- Cysteine Metabolism: 1, 0
- Urea cycle/amino group metabolism: 1, 0
- ROS Detoxification: 1, 0
- Secondary transporters: 1, 0
- Glycine, serine and threonine metabolism: 1, 0
- Fructose and mannose metabolism: 1, 1
- Methane metabolism: 1, 2
- Phosphate and sulfur: 1, 1
- Sulfur metabolism: 1, 1
- Iron uptake and metabolism: 1, 0
- One carbon pool by folate: 1, 0
- Membrane bioenergetics: 1, 0
- Glycerolipid metabolism: 1, 2
- Terpenoid backbone biosynthesis: 1, 0
- Central Metabolism: 1, 0
- Citrate cycle (TCA cycle): 1, 0
- L-alpha-aminoadipic acid (L-AAA) biosynthesis: 1, 0
- Inositol Metabolism: 1, 1
- Alanine, aspartate and glutamate metabolism: 1, 0
- Channel-type facilitator: 1, 0
- Nucleotides: 1, 0
- Redox Metabolism: 1, 1
- Stickland Reaction: 1, 0
- Glutathione metabolism: 1, 1
- Glyoxylate Metabolism: 1, 0
- Glycolysis: 1, 0
- Gluconeogenesis: 1, 1
- Purine metabolism (De novo): 1, 0
- Glycerophospholipid metabolism: 1, 0
- FUM transport: 1, 0
- MAL transport: 1, 0
- Folate biosynthesis: 1, 0
- Thiamine metabolism: 1, 0
- Pyrimidine metabolism: 1, 0
- PEP-dependent transporter: 1, 0
- Aminosugar metabolism: 1, 0
- Biomass and maintenance functions: 1, 0

Biomass reaction Biomass reaction: 0.000223 10-Formyltetrahydrofolate + 0.513689 L-Alanine + 0.000223 S-Adenosyl-L-methionine + 0.295792 L-Arginine + 0.241055 L-Asparagine + 0.241055 L-Aspartate + 54.1248 ATP + 0.005205 Calcium + 0.005205 Chloride + 0.000576 Coenzyme A + 0.0001 Co2+ + 0.133508 CTP + 0.000709 Copper + 0.09158 L-Cysteine + 0.026166 DATP + 0.027017 DCTP + 0.027017 DGTP + 0.026166 DTTP + 0.000223 Flavin adenine dinucleotide oxidized + 0.006715 Fe2+ + 0.007808 Iron (Fe3+) + 0.26316 L-Glutamine + 0.26316 L-Glutamate + 0.612638 Glycine + 0.215096 GTP + 48.6015 H2O + 0.094738 L-Histidine + 0.290529 L-Isoleucine + 0.195193 Potassium + 0.450531 L-Leucine + 0.343161 L-Lysine + 0.153686 L-Methionine + 0.008675 Magnesium + 0.000223 5,10-Methylenetetrahydrofolate + 0.000691 Manganese + 0.0001 Menaquinol 8 + 0.001831 Nicotinamide adenine dinucleotide + 0.000447 Nicotinamide adenine dinucleotide phosphate + 0.185265 L-Phenylalanine + 0.221055 L-Proline + 0.000223 Pyridoxal 5'-phosphate + 0.000223 Riboflavin C17H20N4O6 + 0.215792 L-Serine + 0.004338 Sulfate + 0.000223 5,6,7,8-Tetrahydrofolate + 0.000223 Thiamine diphosphate + 0.253687 L-Threonine + 0.056843 L-Tryptophan + 0.137896 L-Tyrosine + 0.1 Undecaprenyl-diphospho-N-acetylmuramoyl-(N-acetylglucosamine)-L-ala-D-glu-meso-2,6-diaminopimeloyl-D-ala-D-ala + 0.144104 UTP + 0.423162 L-Valine + 0.000341 Zinc => 53.95 ADP + 53.95 H+ + 53.9457 Phosphate + 0.773903 Diphosphate